Path2Models BMID000000141536: Streptomycin biosynthesis
Organism: Thermoanaerobacter mathranii (strain DSM 11426 / CIP 108742 / A3)
2 reactions and 3 genes.
The model assigns no subsystems; reactions are grouped by the KEGG pathway of their KEGG reaction, so a group may be only a fragment of its pathway. Arrows are two-way because the pipeline did not curate directions.

1. ATP:D-glucose 6-phosphotransferase, EC 2.7.1.1, 2.7.1.2
   H(+) + beta-D-glucose 6-phosphate(2-) + ADP <=> ATP + D-glucopyranose  (intracellular)
   Genes: Tmath_0139 or Tmath_1742

2. alpha-D-Glucose 1-phosphate 1,6-phosphomutase, EC 5.4.2.2, 5.4.2.5
   beta-D-glucose 6-phosphate(2-) <=> alpha-D-glucose 1-phosphate(2-)  (intracellular)
   Genes: Tmath_0765

Genes: Tmath_0139, Tmath_1742, Tmath_0765